Streptomycin biosynthesis - Janthinobacterium sp. 17J80-10
KEGG pathway jaj00521
Organism: Janthinobacterium sp. 17J80-10 (Prokaryotes > Bacteria > Betaproteobacteria > Janthinobacterium)
The steps and any description are KEGG's general ones. This genome's genes are matched to them by orthology.
Class: Metabolism > Biosynthesis of other secondary metabolites

Streptomycin is an aminocyclitol-aminoglycoside antibiotic produced by Streptomyces griseus. Streptomycin consists of aminocyclitol (streptidine), 6-deoxyhexose (streptose), and N-methyl-L-glucosamine moieties, which are formed by independent biosynthetic pathways. All of the moieties are derived from D-glucose. The streptidine moiety is synthesized via myo-inositol, which is then oxidized at C-1 and transaminated to give scyllo-inosamine. After phosphorylation, the compound is transamidinated by arginine. The same procedure is repeated at the C-3 position. The streptose moiety is made from D-glucose via a dTDP-glucose pathway. The exact biosynthetic route for the N-methyl-L-glucosamine moiety is unknown, though the biosynthetic gene cluster have been proposed.

dTDP-L-Rha biosynthesis, Glc-1P => dTDP-L-Rha (module M00793, complete in this genome):
1) D-Glucose 1-phosphate => dTDP-glucose. dTTP + D-Glucose 1-phosphate <=> Diphosphate + dTDP-glucose (R02328, EC 2.7.7.24). Catalysed by glucose-1-phosphate thymidylyltransferase: rfbA (EKL02_16115).
2) dTDP-glucose => dTDP-4-oxo-6-deoxy-D-glucose. dTDP-glucose <=> dTDP-4-oxo-6-deoxy-D-glucose + H2O (R06513, EC 4.2.1.46). Catalysed by dTDP-glucose 4,6-dehydratase: rfbB (EKL02_16105).
3) dTDP-4-oxo-6-deoxy-D-glucose <=> dTDP-4-dehydro-beta-L-rhamnose (R06514, EC 5.1.3.13). Catalysed by dTDP-4-dehydrorhamnose 3,5-epimerase: rfbC (EKL02_16120).
4) dTDP-4-dehydro-beta-L-rhamnose => dTDP-L-rhamnose. dTDP-L-rhamnose + NADP+ <=> dTDP-4-dehydro-beta-L-rhamnose + NADPH + H+ (R02777, EC 1.1.1.133). Catalysed by dTDP-4-dehydrorhamnose reductase: EKL02_16110.

Further reactions:
  D-Glucose 1-phosphate <=> D-Glucose 6-phosphate (R08639, EC 5.4.2.2). Catalysed by phosphomannomutase / phosphoglucomutase: EKL02_04800.
  1D-myo-Inositol 3-phosphate => myo-Inositol. 1D-myo-Inositol 3-phosphate + H2O <=> myo-Inositol + Orthophosphate (R01187, EC 3.1.3.25). Catalysed by myo-inositol-1(or 4)-monophosphatase: EKL02_13245.
  D-Glucose => D-Glucose 6-phosphate. ATP + D-Glucose <=> ADP + D-Glucose 6-phosphate (R00299, EC 2.7.1.2). Catalysed by glucokinase: EKL02_09415.

Modules complete in this genome:
  dTDP-L-Rha biosynthesis, Glc-1P => dTDP-L-Rha (M00793)
